A KEGG organism pathway
Organism: Saccharolobus islandicus Y.N.15.51 (Prokaryotes > Archaea > Thermoproteota > Saccharolobus)
Genes are placed on KEGG's reference pathway by orthology. The organism may not use every step.

## Genes
  YN1551_2741: eRF1 domain 2 protein [K03265]
  YN1551_0755: translation factor pelota [K06965]

Name of this pathway: mRNA surveillance pathway - Saccharolobus islandicus Y.N.15.51
KEGG pathway sin03015
Class: Genetic Information Processing > Translation
